90245.4 (emmamglass/PATHGENN): Xylene degradation
Organism: Oligella urethralis
8 reactions and 5 genes.
The model file names no subsystems; reactions are grouped by the subsystem or pathway that their identifiers have in BiGG, VMH, KEGG or MetaCyc, so a group may be only a fragment of its pathway.
The model names genes by KEGG entries, such as our:CEQ07_11085. These are probably homologs, not this organism's own genes.

1. rxn03603 (rxn03603_c), EC 1.14.12.-
   Toluate + NADPH + O2 + H+ → 4-Methylcyclohexa-3,5-diene-1,2-cis-diol-1-carboxylic acid + NADP  (cytosol)
   Genes: our:CEQ07_11085 or hoh:Hoch_5279 or our:CEQ07_11080 or our:CEQ07_11090

2. Cis-1,2-Dihydroxy-4-Methylcyclohexa-3,5-Diene-1-Carboxylate:Nad+ Oxidoreductase (Decarboxylating) (rxn03604_c), EC 1.3.1.67
   NAD + 4-Methylcyclohexa-3,5-diene-1,2-cis-diol-1-carboxylic acid → 4-Methylcatechol + NADH + CO2  (cytosol)
   Genes: our:CEQ07_11095

3. Cis-1,2-Dihydroxy-4-Methylcyclohexa-3,5-Diene-1-Carboxylate:Nadp+ Oxidoreductase (Decarboxylating) (rxn03605_c), EC 1.3.1.67
   NADP + 4-Methylcyclohexa-3,5-diene-1,2-cis-diol-1-carboxylic acid → NADPH + CO2 + 4-Methylcatechol  (cytosol)
   Genes: our:CEQ07_11095

4. rxn03728 (rxn03728_c), EC 1.14.12.-
   o-Toluate + NADH + O2 + H+ → 1,2-Dihydroxy-6-methylcyclohexa-3,5-dienecarboxylate + NAD  (cytosol)
   Genes: our:CEQ07_11085 or hoh:Hoch_5279 or our:CEQ07_11080 or our:CEQ07_11090

5. 1,2-Dihydroxy-6-Methylcyclohexa-3,5-Dienecarboxylate:Nad+ Oxidoreductase (Decarboxylating) (rxn03625_c), EC 1.3.1.68
   1,2-Dihydroxy-6-methylcyclohexa-3,5-dienecarboxylate + NAD → 3-Methylcatechol + NADH + CO2  (cytosol)
   Genes: our:CEQ07_11095

6. benzoate 1,2-dioxygenase (rxn03602_c), EC 1.14.12.-
   NADH + O2 + H+ + Toluate → 4-Methylcyclohexa-3,5-diene-1,2-cis-diol-1-carboxylic acid + NAD  (cytosol)
   Genes: our:CEQ07_11085 or hoh:Hoch_5279 or our:CEQ07_11080 or our:CEQ07_11090

7. benzoate 1,2-dioxygenase (rxn03936_c), EC 1.14.12.-
   m-toluate + NADH + O2 + H+ → 1,2-Dihydroxy-3-methylcyclohexa-3,5-dienecarboxylate + NAD  (cytosol)
   Genes: our:CEQ07_11085 or hoh:Hoch_5279 or our:CEQ07_11080 or our:CEQ07_11090

8. 1,6-Dihydroxy-5-Methylcyclohexa-2,4-Dienecarboxylate:Nad+ Oxidoreductase (Decarboxylating) (rxn03620_c), EC 1.3.1.-
   1,2-Dihydroxy-3-methylcyclohexa-3,5-dienecarboxylate + NAD → NADH + CO2 + 3-Methylcatechol  (cytosol)
   Genes: our:CEQ07_11095

Genes: our:CEQ07_11085, hoh:Hoch_5279, our:CEQ07_11080, our:CEQ07_11090, our:CEQ07_11095